blankName (saracardoso/Metabolic_Models): Cholesterol metabolism
Organism: Homo sapiens
57 reactions and 31 genes.

reaction | equation | compartment | EC | gene rule | PMID
MAR01437 | acetoacetyl-CoA + acetyl-CoA + H2O -> CoA + H+ + HMG-CoA | cytosol | 2.3.3.10 | HMGCS1 | 7913309, 11087424, 11108725, 1358203, 7893153
MAR01451 | (R)-5-diphosphomevalonate + ATP -> ADP + CO2 + isopentenyl-pPP + Pi | cytosol | 4.1.1.33 | MVD | 8626466, 11108725, 12121718, 12520181, 12736493, 12913254, 14972328, 15467276, 17180682, 8626466, 9375384
MAR01457 | dimethylallyl-PP + isopentenyl-pPP -> geranyl-PP + PPi | cytosol | 2.5.1.1, 2.5.1.10, 2.5.1.29 | GGPS1 or FDPS | 10026212, 9741684, 16684881, 11108725, 12121718, 17180682, 7295734, 8119922, 8188698
MAR01460 | geranyl-PP + isopentenyl-pPP -> farnesyl-PP + PPi | cytosol | 2.5.1.1, 2.5.1.10, 2.5.1.29 | GGPS1 or FDPS | 10026212, 9741684, 16684881, 11108725, 12121718, 17180682, 7295734, 8119922, 8188698
MAR01531 | H+ + NADH + O2 + provitamin D3 -> 27alpha-hydroxy-7-dehydrocholesterol + H2O + NAD+ | cytosol | 1.14.13.15 | CYP27A1 | 11254748, 12581873
MAR01570 | H+ + NADPH + zymosterol -> cholestenol + NADP+ | cytosol | 1.3.1.72 | DHCR24 | 12162789, 9291139, 9638657
MAR01577 | HMG-CoA -> acetoacetate + acetyl-CoA | mitochondria | 4.1.3.4 | HMGCL or HMGCLL1 | 8440722, 164460, 8440722
MAR01576 | acetoacetate + ATP + CoA -> acetoacetyl-CoA + AMP + PPi | mitochondria | 6.2.1.16 | AACS | 4073493
MAR03105 | acetoacetyl-CoA + CoA <-> 2 acetyl-CoA | peroxisome | 2.3.1.9 | ACAT2 | 10064897, 10806397, 1121274, 11330060, 15733928, 1679347, 16927236, 17236799, 1735445, 1979337, 3194209, 6131897, 6378901, 7911016, 8241273
MAR04630 | 2 H+ + HMG-CoA + 2 NADPH -> (R)-mevalonate + CoA + 2 NADP+ | peroxisome | 1.1.1.34 | HMGCR | 10698924, 11108725, 12454262, 3745272, 3883347
MAR01520: Mevalonate Kinase (ATP) | (R)-mevalonate + ATP -> ADP + H+ + (R)-5-phosphomevalonate | peroxisome | 2.7.1.36 | MVK | 11111079
MAR01628: Phosphomevalonate Kinase | ATP + (R)-5-phosphomevalonate -> ADP + (R)-5-diphosphomevalonate | peroxisome | 2.7.4.2 | PMVK | 11111079
MAR00441: Diphosphomevalonate Decarboxylase | ATP + (R)-5-diphosphomevalonate -> ADP + CO2 + isopentenyl-pPP + Pi | peroxisome | 4.1.1.33 | MVD | 8188698
MAR00285: Dimethylallyltranstransferase | isopentenyl-pPP + dimethylallyl-PP -> PPi + geranyl-PP | peroxisome | 2.5.1.1 | FDPS | 8188698
MAR01397: Geranyltranstransferase | isopentenyl-pPP + geranyl-PP -> PPi + farnesyl-PP | peroxisome | 2.5.1.10 | FDPS | 8188698
MAR01468: Isopentenyl-Diphosphate D-Isomerase | isopentenyl-pPP <-> dimethylallyl-PP | peroxisome | 5.3.3.2 | IDI1 or IDI2 | 11111079
MAR01449: Hydroxymethylglutaryl Coenzyme A Lyase | HMG-CoA -> acetyl-CoA + acetoacetate | peroxisome | 4.1.3.4 | HMGCL | 11111079
MAR01497: Cytochrome P450 Lanosterol 14-Alpha-Demethylase (NADP) | 2 H+ + lanosterol + 3 NADPH + 3 O2 -> 4,4-dimethyl-5alpha-cholesta-8,14,24-trien-3beta-ol + formate + 4 H2O + 3 NADP+ | cytosol | 1.14.14.1 | CYP4F8 | 10405341
MAR01578: Cholesterol Monooxygenase | cholesterol + H+ + NADPH + O2 -> H2O + NADP+ + 20-hydroxycholesterol | mitochondria | - | - | 1525048 Closed in the default model.
MAR01715: Squalene Synthase | H+ + NADPH + 2 farnesyl-PP -> NADP+ + 2 PPi + squalene | endoplasmic reticulum | 2.5.1.21 | FDFT1 | 1318747
MAR01714: Squalene Epoxidase, Endoplasmic Reticular (NADP) | H+ + NADPH + O2 + squalene -> H2O + NADP+ + squalene 2,3-oxide | endoplasmic reticulum | 1.14.99.7 | SQLE | 1964954
MAR01498: Lanosterol Synthase | squalene 2,3-oxide -> lanosterol | endoplasmic reticulum | 5.4.99.7 | LSS | 17925399, 17925400, 18830876, 18830877
MAR02200: Lanosterol, NADPH:Oxygen Oxidoreductase (14-Methyl Cleaving) | 2 H+ + 3 NADPH + 3 O2 + lanosterol -> formate + 4 H2O + 3 NADP+ + 4,4-dimethyl-5alpha-cholesta-8,14,24-trien-3beta-ol | endoplasmic reticulum | 1.14.13.70 | CYP51A1 | 11969204, 7946524
MAR00101: C-14 Sterol Reductase | H+ + NADPH + 4,4-dimethyl-5alpha-cholesta-8,14,24-trien-3beta-ol -> NADP+ + 14-demethyllanosterol | endoplasmic reticulum | 1.3.1.70 | TM7SF2 | 16784888
MAR00116: C-4 Sterol Methyl Oxidase (4, 4-Dimethylzymosterol) | 3 H+ + 3 NADPH + 3 O2 + 14-demethyllanosterol -> 4 H2O + 3 NADP+ + 4alpha-carboxy-4beta-methyl-5alpha-cholesta-8,24-dien-3beta-ol | endoplasmic reticulum | 4.2.1.17 | MSMO1 | -
MAR00113: C-3 Sterol Dehydrogenase (4-Methylzymosterol) | NADP+ + 4alpha-carboxy-4beta-methyl-5alpha-cholesta-8,24-dien-3beta-ol -> CO2 + H+ + NADPH + 3-keto-4-methylzymosterol | endoplasmic reticulum | - | NSDHL | 10710235, 14506130
MAR00117: C-4 Methyl Sterol Oxidase | NADP+ + O2 + 3-keto-4-methylzymosterol -> CO2 + H+ + NADPH + Zymosterol Intermediate 2 | endoplasmic reticulum | - | NSDHL | -
MAR00115: C-3 Sterol Keto Reductase (Zymosterol) | H+ + NADPH + Zymosterol Intermediate 2 -> NADP+ + zymosterol | endoplasmic reticulum | 4.2.1.17 | HSD17B4 | 12829805
MAR00443: 3-Beta-Hydroxysteroid-Delta (8), Delta (7)-Isomerase | zymosterol -> 5alpha-cholesta-7,24-dien-3beta-ol | endoplasmic reticulum | 5.3.3.5 | EBP | 10391219
MAR01508: Lathosterol Oxidase | H+ + NADPH + O2 + 5alpha-cholesta-7,24-dien-3beta-ol -> 2 H2O + NADP+ + 7-dehydrodesmosterol | endoplasmic reticulum | 1.3.3.2 | SC5D | 10344195
MAR00227: 7-Dehydrocholesterol Reductase | H+ + NADPH + 7-dehydrodesmosterol -> NADP+ + desmosterol | endoplasmic reticulum | 1.3.1.21 | DHCR7 | 9465114
MAR00222: 24-Dehydrocholesterol Reductase [Precursor] | FADH2 + desmosterol -> cholesterol + FAD | endoplasmic reticulum | 2.3.1.42 | DHCR24 | 17984220, 19520779, 19520780 Closed in the default model.
MAR08218: Desmosterol Reductase | H+ + NADPH + desmosterol -> cholesterol + NADP+ | endoplasmic reticulum | - | DHCR24 | 17015489, 18216769, 6833883, 11229876
MAR02206: Lanosterol D24-Reductase | NADP+ + lathosterol <-> H+ + NADPH + 5alpha-cholesta-7,24-dien-3beta-ol | endoplasmic reticulum | 1.3.1.72 | DHCR24 | 7946524
MAR02337: Delta24-Sterol Reductase | H+ + NADPH + zymosterol -> NADP+ + cholestenol | endoplasmic reticulum | 1.3.1.72 | DHCR24 | 12162789, 9291139, 9638657 Closed in the default model.
MAR00445: 3-Beta-Hydroxysteroid-Delta (8), Delta (7)-Isomerase | cholestenol -> lathosterol | endoplasmic reticulum | 5.3.3.5 | EBP | 10391219
MAR01510: Lathosterol Oxidase | H+ + NADPH + O2 + lathosterol -> 2 H2O + NADP+ + provitamin D3 | endoplasmic reticulum | 1.3.3.2 | SC5D or CYP7A1 | 10344195
MAR00228: 7-Dehydrocholesterol Reductase | H+ + NADPH + provitamin D3 -> cholesterol + NADP+ | endoplasmic reticulum | 1.3.1.21 | DHCR7 | 15670717
MAR02339: 5Alpha-Cholest-7-En-3Beta-Ol Delta7-Delta8-Isomerase | lathosterol <-> cholestenol | endoplasmic reticulum | 5.3.3.5 | EBP | 12133002, 4475632, 5810070
MAR00118: C-4 Methyl Sterol Oxidase | NAD+ + O2 + 3-keto-4-methylzymosterol -> CO2 + H+ + NADH + Zymosterol Intermediate 2 | endoplasmic reticulum | - | MSMO1 or NSDHL | -
MAR02301: Hydroxysteroid (17-Beta) Dehydrogenase 7 | 3 H+ + NADP+ + 3-keto-4-methylzymosterol <-> NADPH + 4alpha-methylzymosterol | endoplasmic reticulum | 1.1.1.270 | HSD17B7 | 10544267, 12732193, 12829805
MAR02302: Biosynthesis of Steroids Enzyme Catalyzed | 2 H2O + 4alpha-methylzymosterol -> CO2 + 6 H+ + zymosterol | endoplasmic reticulum | - | - | 11108725
MAR00114: C-3 Sterol Dehydrogenase (4-Methylzymosterol) | NAD+ + 4alpha-carboxy-4beta-methyl-5alpha-cholesta-8,24-dien-3beta-ol -> CO2 + H+ + NADH + 3-keto-4-methylzymosterol | endoplasmic reticulum | - | NSDHL | 12829805
MAR02199: 4, 4-Dimethyl-5A-Cholesta-8, 24-Dien-3B-Ol:NADP+ D14-Oxidoreductase | NADP+ + 14-demethyllanosterol <-> H+ + NADPH + 4,4-dimethyl-5alpha-cholesta-8,14,24-trien-3beta-ol | endoplasmic reticulum | 1.3.1.70 | TM7SF2 | 11969204, 7946524
MAR02300: Methylsterol Monooxygenase | H+ + NADPH + 2 O2 + 14-demethyllanosterol -> 2 H2O + NADP+ + 4alpha-carboxy-4beta-methyl-5alpha-cholesta-8,24-dien-3beta-ol | endoplasmic reticulum | 1.14.13.72 | - | 14653780, 6299366, 7430141
MAR02147: Presqualene Diphosphate:Farnesyl-Diphosphate Farnesyltransferase | H+ + NADPH + presqualene-PP <-> NADP+ + PPi + squalene | endoplasmic reticulum | 2.5.1.21 | FDFT1 | 10449533, 1527001, 7864626, 8509416
MAR02026: Farnesyl-Diphosphate:Farnesyl-Diphosphate Farnesyltransferase | 2 farnesyl-PP <-> PPi + presqualene-PP | endoplasmic reticulum | 2.5.1.21 | FDFT1 | 11108725, 1527001, 17180682, 7864626, 8509416
MAR03536: RE3180C | 3 24,25-dihydrolanosterol + CO2 <-> 2 H2O + 3 4,4-Dimethylcholesta-8(9),14-Dien-3Beta-Ol + 4 One Carbon Unit | cytosol | - | - | 11111101
MAR03420: Delta14-Sterol Reductase | H+ + NADPH + 4,4-Dimethylcholesta-8(9),14-Dien-3Beta-Ol <-> 4,4-dimethyl-5alpha-cholesta-8-en-3-beta-ol + NADP+ | cytosol | 1.3.1.70 | TM7SF2 | 11111101
MAR03598: RE3181C | CO2 + 3 lanosterol -> 3 4,4-dimethyl-5alpha-cholesta-8,14,24-trien-3beta-ol + 2 H2O + 4 One Carbon Unit | cytosol | - | - | 11111101
MAR09942: Hydrolysis of 1-Gamma-Linolenoyl-Cholesterol, Cholesterol-Ester (18:3, Delta 6, 9, 12) | H2O + 1-Gamma-Linolenoyl-Cholesterol, Cholesterol-Ester (18:3, Delta 6, 9, 12) -> cholesterol + gamma-linolenate + H+ | lysosome | 3.1.1.13 | LIPA or CEL | 377822 Closed in the default model.
MAR09943: Hydrolysis of 1-Linoleoyl-Cholesterol, Cholesterol-Ester (18:2, Delta 9, 12) | H2O + 1-Linoleoyl-Cholesterol, Cholesterol-Ester (18:2, Delta 9, 12) -> cholesterol + H+ + linoleate | lysosome | 3.1.1.13 | LIPA or CEL | 377822 Closed in the default model.
MAR09944: Hydrolysis of 1-Vaccenoyl-Cholesterol, Cholesterol-Ester (18:1, Delta 11) | H2O + 1-Vaccenoyl-Cholesterol, Cholesterol-Ester (18:1, Delta 11) -> cholesterol + cis-vaccenic acid + H+ | lysosome | 3.1.1.13 | LIPA or CEL | 377822 Closed in the default model.
MAR09945: Hydrolysis of 1-Timnodnoyl-Cholesterol, Cholesterol-Ester (20:5, Delta 5, 8, 11, 14, 17) | H2O + 1-Timnodnoyl-Cholesterol, Cholesterol-Ester (20:5, Delta 5,8,11,14,17) -> cholesterol + EPA + H+ | lysosome | 3.1.1.13 | LIPA or CEL | 377822 Closed in the default model.
MAR09946: Hydrolysis of Cholesteryl Arachidonate, Cholesterol-Ester (20:4, Delta 5, 8, 11, 14) | H2O + Cholesteryl Arachidonate, Cholesterol-Ester (20:4, Delta 5,8,11,14) -> arachidonate + cholesterol + H+ | lysosome | 3.1.1.13 | LIPA or CEL | 377822 Closed in the default model.
MAR09947: Hydrolysis of Cholesteryl Docosahexanoate, Cholesterol-Ester (22:6, Delta 4, 7, 10, 13, 16, 19) | H2O + Cholesteryl Docosahexanoate, Cholesterol-Ester (22:6, Delta 4,7,10,13,16,19) -> cholesterol + DHA + H+ | lysosome | 3.1.1.13 | LIPA or CEL | 377822 Closed in the default model.
MAR11506: Formation of Mevalonate-Lactone | (R)-mevalonate + H+ -> H2O + Mevalonate-Lactone | cytosol | - | - | 11522061 Closed in the default model.